Metabolic pathways - Lysobacter yananisis (part 6 of 8)
KEGG pathway lya01100
Organism: Lysobacter yananisis (Prokaryotes > Bacteria > other Gammaproteobacteria > Lysobacter)
Projected from a reference pathway through KEGG orthologs, so not all of it need apply to this organism.

## Further reactions
O-Acetyl-L-serine + Hydrogen sulfide <=> L-Cysteine. O-Acetyl-L-serine + Hydrogen sulfide <=> L-Cysteine + Acetate (R00897, EC 2.5.1.47). Catalysed by cysteine synthase: cysK (RDV84_00620), cysK (RDV84_01680).
Sphingosine 1-phosphate <=> Ethanolamine phosphate. Sphingosine 1-phosphate <=> Ethanolamine phosphate + Hexadecenal (R06516, EC 4.1.2.27). Catalysed by sphinganine-1-phosphate aldolase: RDV84_20410.
D-Glucose 1-phosphate <=> D-Glucose 6-phosphate (R08639, EC 5.4.2.2). Catalysed by phosphomannomutase / phosphoglucomutase: RDV84_05345.
Hexadecanoic acid <=> Palmitoyl-CoA. ATP + Hexadecanoic acid + CoA <=> AMP + Palmitoyl-CoA + Diphosphate (R01280, EC 6.2.1.3). Catalysed by long-chain-fatty-acid---CoA ligase: RDV84_03635, RDV84_20810.
Ubiquinone + NADH + H+ => Ubiquinol + NAD+. Ubiquinone + NADH + H+ + 4 H+ <=> Ubiquinol + NAD+ + 4 H+ (R11945, EC 7.1.1.2). Catalysed by NADH-quinone oxidoreductase subunit A: RDV84_21395; NADH-quinone oxidoreductase subunit B: RDV84_21390; NADH-quinone oxidoreductase subunit C: RDV84_21385; NADH-quinone oxidoreductase subunit D: RDV84_21380; NADH-quinone oxidoreductase subunit E: nuoE (RDV84_21375); NADH-quinone oxidoreductase subunit F: nuoF (RDV84_21370); NADH-quinone oxidoreductase subunit G: nuoG (RDV84_21365); NADH-quinone oxidoreductase subunit H: nuoH (RDV84_21360); NADH-quinone oxidoreductase subunit I: nuoI (RDV84_21355); NADH-quinone oxidoreductase subunit J: RDV84_21350; NADH-quinone oxidoreductase subunit K: nuoK (RDV84_21345); NADH-quinone oxidoreductase subunit L: nuoL (RDV84_21340); NADH-quinone oxidoreductase subunit M: RDV84_21335; NADH-quinone oxidoreductase subunit N: nuoN (RDV84_21330).
D-Ribose 5-phosphate <=> 5-Phospho-alpha-D-ribose 1-diphosphate. ATP + D-Ribose 5-phosphate <=> AMP + 5-Phospho-alpha-D-ribose 1-diphosphate (R01049, EC 2.7.6.1). Catalysed by ribose-phosphate pyrophosphokinase: RDV84_13875.
2-Oxoadipate <=> Glutaryl-CoA. 2-Oxoadipate + CoA + NAD+ <=> Glutaryl-CoA + CO2 + NADH + H+ (R01933, EC 1.2.1.-). Catalysed by dihydrolipoyl dehydrogenase: lpdA; 2-oxoglutarate dehydrogenase E2 component (dihydrolipoamide succinyltransferase): sucB.
Malonyl-[acyl-carrier protein] + Hexadecanoyl-[acp] <=> 3-Oxostearoyl-[acp]. Hexadecanoyl-[acp] + Malonyl-[acyl-carrier protein] <=> 3-Oxostearoyl-[acp] + Acyl-carrier protein + CO2 (R07762, EC 2.3.1.179, 2.3.1.41). Catalysed by 3-oxoacyl-[acyl-carrier-protein] synthase I: RDV84_08560; 3-oxoacyl-[acyl-carrier-protein] synthase II: fabF.
3-Oxostearoyl-[acp] <=> (3R)-3-Hydroxyoctadecanoyl-[acyl-carrier protein]. 3-Oxostearoyl-[acp] + NADPH + H+ <=> (3R)-3-Hydroxyoctadecanoyl-[acyl-carrier protein] + NADP+ (R07763, EC 1.1.1.100). Catalysed by 3-oxoacyl-[acyl-carrier protein] reductase: fabG, RDV84_10555, RDV84_19060, RDV84_21245.
(3R)-3-Hydroxyoctadecanoyl-[acyl-carrier protein] <=> (2E)-Octadecenoyl-[acp]. (3R)-3-Hydroxyoctadecanoyl-[acyl-carrier protein] <=> (2E)-Octadecenoyl-[acp] + H2O (R07764, EC 2.3.1.-, 4.2.1.-). Catalysed by 3-hydroxyacyl-[acyl-carrier-protein] dehydratase: fabZ.
Retinol <=> Retinal. Retinol + NAD+ <=> Retinal + NADH + H+ (R02124, EC 1.1.1.1). Catalysed by S-(hydroxymethyl)glutathione dehydrogenase / alcohol dehydrogenase: RDV84_09090; alcohol dehydrogenase, propanol-preferring: RDV84_04465.
CoA <=> Acyl-carrier protein. CoA + Apo-[acyl-carrier protein] <=> Adenosine 3',5'-bisphosphate + Acyl-carrier protein (R01625, EC 2.7.8.7, 2.7.8.-). Catalysed by enterobactin synthetase component D / holo-[acyl-carrier protein] synthase: RDV84_06455; 4'-phosphopantetheinyl transferase: RDV84_05660, RDV84_21660.
Pantetheine 4'-phosphate <=> Dephospho-CoA. Dephospho-CoA + H2O <=> Pantetheine 4'-phosphate + AMP (R03036, EC 3.6.1.9). Catalysed by nucleoside triphosphate diphosphatase: mazG (RDV84_13275).
Acetoacetyl-CoA <=> Acetoacetate. Succinyl-CoA + Acetoacetate <=> Succinate + Acetoacetyl-CoA (R00410, EC 2.8.3.5). Catalysed by 3-oxoacid CoA-transferase subunit A: RDV84_11880; 3-oxoacid CoA-transferase subunit B: RDV84_11885.
(S)-3-Hydroxybutanoyl-CoA <=> (R)-3-Hydroxybutanoyl-CoA (R03276, EC 5.1.2.3). Catalysed by 3-hydroxyacyl-CoA dehydrogenase / enoyl-CoA hydratase / 3-hydroxybutyryl-CoA epimerase: RDV84_23595.
(R)-3-Hydroxybutanoyl-CoA <=> Poly-beta-hydroxybutyrate. n (R)-3-Hydroxybutanoyl-CoA <=> Poly-beta-hydroxybutyrate + n CoA (R04254, EC 2.3.1.304). Catalysed by poly[(R)-3-hydroxyalkanoate] polymerase subunit PhaC: RDV84_18125; poly[(R)-3-hydroxyalkanoate] polymerase subunit PhaE: phaE (RDV84_18120).
Poly-beta-hydroxybutyrate <=> (R)-3-((R)-3-Hydroxybutanoyloxy)butanoate. Poly-beta-hydroxybutyrate + H2O <=> Poly[(R)-3-hydroxybutanoate]x + (R)-3-((R)-3-Hydroxybutanoyloxy)butanoate (R05118, EC 3.1.1.75). Catalysed by poly(3-hydroxybutyrate) depolymerase: phaZ (RDV84_24950).
(R)-3-((R)-3-Hydroxybutanoyloxy)butanoate <=> (R)-3-Hydroxybutanoate. (R)-3-((R)-3-Hydroxybutanoyloxy)butanoate + H2O <=> 2 (R)-3-Hydroxybutanoate (R00048, EC 3.1.1.22). Catalysed by hydroxybutyrate-dimer hydrolase: RDV84_18110.
Crotonoyl-CoA <=> Butanoyl-CoA. Butanoyl-CoA + NAD+ <=> Crotonoyl-CoA + NADH + H+ (R01171, EC 1.3.1.44). Catalysed by enoyl-[acyl-carrier protein] reductase / trans-2-enoyl-CoA reductase (NAD+): RDV84_03760.
3-Oxopropanoate <=> beta-Alanine. beta-Alanine + 2-Oxoglutarate <=> 3-Oxopropanoate + L-Glutamate (R00908, EC 2.6.1.55). Catalysed by taurine---2-oxoglutarate transaminase: RDV84_03625.
Propanoyl-CoA <=> 2-Methylacetoacetyl-CoA. Propanoyl-CoA + Acetyl-CoA <=> CoA + 2-Methylacetoacetyl-CoA (R00927, EC 2.3.1.16). Catalysed by acetyl-CoA acyltransferase: RDV84_17855.
Propanoyl-CoA <=> Enzyme N6-(S-propyldihydrolipoyl)lysine. Propanoyl-CoA + Enzyme N6-(dihydrolipoyl)lysine <=> CoA + Enzyme N6-(S-propyldihydrolipoyl)lysine (R10998, EC 2.3.1.168). Catalysed by 2-oxoisovalerate dehydrogenase E2 component (dihydrolipoyl transacylase): RDV84_11485.
2,5-Dichloro-4-oxohex-2-enedioate <=> 2,5-Dichloro-carboxymethylenebut-2-en-4-olide. 2,5-Dichloro-carboxymethylenebut-2-en-4-olide + H2O <=> 2,5-Dichloro-4-oxohex-2-enedioate (R06835, EC 3.1.1.45). Catalysed by carboxymethylenebutenolidase: RDV84_16855.
L-Glutamate <=> L-Glutamine. L-Glutamine + H2O <=> L-Glutamate + Ammonia (R00256, EC 6.3.5.5). Catalysed by carbamoyl-phosphate synthase large subunit: carB; carbamoyl-phosphate synthase small subunit: carA.
2-Oxoglutaramate <=> 2-Oxoglutarate. 2-Oxoglutaramate + H2O <=> 2-Oxoglutarate + Ammonia (R00269, EC 3.5.1.3). Catalysed by omega-amidase: RDV84_18435.
2-Oxoglutarate <=> L-Glutamate. 2 L-Glutamate + NADP+ <=> L-Glutamine + 2-Oxoglutarate + NADPH + H+ (R00114, EC 1.4.1.13). Catalysed by glutamate synthase (NADPH) large chain: gltB; glutamate synthase (NADPH) small chain: RDV84_06145.
L-Glutamate <=> (S)-1-Pyrroline-5-carboxylate. (S)-1-Pyrroline-5-carboxylate + NAD+ + 2 H2O <=> L-Glutamate + NADH + H+ (R00707, EC 1.2.1.88). Catalysed by RHH-type transcriptional regulator, proline utilization regulon repressor / proline dehydrogenase / delta 1-pyrroline-5-carboxylate dehydrogenase: putA.
2-Oxoglutarate <=> L-Glutamate. L-Glutamate + NAD+ + H2O <=> 2-Oxoglutarate + Ammonia + NADH + H+ (R00243, EC 1.4.1.2). Catalysed by glutamate dehydrogenase: RDV84_18915.
Glyoxylate <=> Glycolate. Glycolate + NADP+ <=> Glyoxylate + NADPH + H+ (R00465, EC 1.1.1.79). Catalysed by glyoxylate/hydroxypyruvate/2-ketogluconate reductase: RDV84_21475.
(4R)-4-Hydroxy-2-oxoglutarate <=> L-erythro-4-Hydroxyglutamate. L-erythro-4-Hydroxyglutamate + 2-Oxoglutarate <=> (4R)-4-Hydroxy-2-oxoglutarate + L-Glutamate (R05052, EC 2.6.1.1). Catalysed by aspartate aminotransferase: RDV84_14190.
L-erythro-4-Hydroxyglutamate <=> L-1-Pyrroline-3-hydroxy-5-carboxylate. L-1-Pyrroline-3-hydroxy-5-carboxylate + NAD+ + 2 H2O <=> L-erythro-4-Hydroxyglutamate + NADH + H+ (R04444, EC 1.2.1.88). Catalysed by RHH-type transcriptional regulator, proline utilization regulon repressor / proline dehydrogenase / delta 1-pyrroline-5-carboxylate dehydrogenase: putA.
L-erythro-4-Hydroxyglutamate <=> L-1-Pyrroline-3-hydroxy-5-carboxylate. L-1-Pyrroline-3-hydroxy-5-carboxylate + NADP+ + 2 H2O <=> L-erythro-4-Hydroxyglutamate + NADPH + H+ (R04445, EC 1.2.1.88). Catalysed by RHH-type transcriptional regulator, proline utilization regulon repressor / proline dehydrogenase / delta 1-pyrroline-5-carboxylate dehydrogenase: putA.
L-erythro-4-Hydroxyglutamate <=> L-4-Hydroxyglutamate semialdehyde. L-erythro-4-Hydroxyglutamate + NADH + H+ <=> L-4-Hydroxyglutamate semialdehyde + NAD+ + H2O (R05051, EC 1.2.1.88). Catalysed by RHH-type transcriptional regulator, proline utilization regulon repressor / proline dehydrogenase / delta 1-pyrroline-5-carboxylate dehydrogenase: putA.
Glyoxylate <=> Glycolate. Glycolate + Acceptor <=> Glyoxylate + Reduced acceptor (R00476, EC 1.1.99.14). Catalysed by glycolate dehydrogenase iron-sulfur subunit: RDV84_11725.
Hydroxypyruvate <=> 2-Hydroxy-3-oxopropanoate (R01394, EC 5.3.1.22). Catalysed by hydroxypyruvate isomerase: RDV84_19375.
Glycine <=> L-2-Amino-3-oxobutanoic acid. Acetyl-CoA + Glycine <=> CoA + L-2-Amino-3-oxobutanoic acid (R00371, EC 2.3.1.29). Catalysed by glycine C-acetyltransferase: RDV84_21645, kbl (RDV84_25460).
L-Threonine <=> L-2-Amino-3-oxobutanoic acid. L-Threonine + NAD+ <=> L-2-Amino-3-oxobutanoic acid + NADH + H+ (R01465, EC 1.1.1.103). Catalysed by threonine 3-dehydrogenase: tdh (RDV84_25455).
L-Aspartate <=> D-Aspartate (R00491, EC 5.1.1.13). Catalysed by aspartate racemase: RDV84_01410.
Acetate <=> Acetyl adenylate. ATP + Acetate <=> Diphosphate + Acetyl adenylate (R00316, EC 6.2.1.1). Catalysed by acetyl-CoA synthetase: acs.
Acetyl adenylate <=> Acetyl-CoA. Acetyl adenylate + CoA <=> AMP + Acetyl-CoA (R00236, EC 6.2.1.1). Catalysed by acetyl-CoA synthetase: acs.
alpha-D-Ribose 1-methylphosphonate 5-triphosphate <=> alpha-D-Ribose 1-methylphosphonate 5-phosphate. alpha-D-Ribose 1-methylphosphonate 5-triphosphate + H2O <=> alpha-D-Ribose 1-methylphosphonate 5-phosphate + Diphosphate (R10186, EC 3.6.1.63). Catalysed by alpha-D-ribose 1-methylphosphonate 5-triphosphate diphosphatase: RDV84_00730.
Acetyl phosphate <=> Acetate. Acetyl phosphate + H2O <=> Acetate + Orthophosphate (R00317, EC 3.6.1.7). Catalysed by acylphosphatase: RDV84_13780.
Pyruvate <=> Acetyl-CoA. Pyruvate + CoA + NAD+ <=> Acetyl-CoA + CO2 + NADH + H+ (R00209, EC 1.2.1.104). Catalysed by pyruvate dehydrogenase E1 component: aceE (RDV84_09415); dihydrolipoyl dehydrogenase: lpdA; pyruvate dehydrogenase E2 component (dihydrolipoyllysine-residue acetyltransferase): RDV84_03115.
Pyruvate <=> L-Cysteine. L-Cysteine + H2O <=> Hydrogen sulfide + Pyruvate + Ammonia (R00782, EC 4.4.1.1, 4.4.1.13). Catalysed by cystathionine gamma-lyase: RDV84_11785; cysteine-S-conjugate beta-lyase: RDV84_03320.
L-Cystine <=> Thiocysteine. L-Cystine + H2O <=> Pyruvate + Ammonia + Thiocysteine (R02408, EC 4.4.1.1, 4.4.1.13). Catalysed by cystathionine gamma-lyase: RDV84_11785; cysteine-S-conjugate beta-lyase: RDV84_03320.
L-Cysteate <=> 3-Sulfopyruvate. L-Cysteate + 2-Oxoglutarate <=> 3-Sulfopyruvate + L-Glutamate (R02433, EC 2.6.1.1). Catalysed by aspartate aminotransferase: RDV84_14190.
D-Alanine <=> D-Alanyl-D-alanine. ATP + 2 D-Alanine <=> ADP + Orthophosphate + D-Alanyl-D-alanine (R01150, EC 6.3.2.4). Catalysed by D-alanine-D-alanine ligase: RDV84_12340.
Pyruvate <=> Mercaptopyruvate. Mercaptopyruvate + Thioredoxin <=> Hydrogen sulfide + Pyruvate + Thioredoxin disulfide (R03105, EC 2.8.1.2). Catalysed by thiosulfate/3-mercaptopyruvate sulfurtransferase: RDV84_16115.
L-Cysteine <=> D-Cysteine (R00903, EC 5.1.1.10). Catalysed by amino-acid racemase: RDV84_07190.
3-Sulfinylpyruvate <=> 3-Sulfino-L-alanine. 3-Sulfino-L-alanine + 2-Oxoglutarate <=> 3-Sulfinylpyruvate + L-Glutamate (R02619, EC 2.6.1.1). Catalysed by aspartate aminotransferase: RDV84_14190.
Taurine <=> Sulfoacetaldehyde. Taurine + 2-Oxoglutarate <=> Sulfoacetaldehyde + L-Glutamate (R01684, EC 2.6.1.55). Catalysed by taurine---2-oxoglutarate transaminase: RDV84_03625.
Mercaptopyruvate <=> L-Cysteine. L-Cysteine + 2-Oxoglutarate <=> Mercaptopyruvate + Glutamate (R00896, EC 2.6.1.1). Catalysed by aspartate aminotransferase: RDV84_14190.
Phosphoenolpyruvate <=> Pyruvate. Nucleoside triphosphate + Pyruvate <=> NDP + Phosphoenolpyruvate (R02320, EC 2.7.1.40). Catalysed by pyruvate kinase: pyk.
2-Oxoglutarate <=> Succinyl-CoA. 2-Oxoglutarate + CoA + NAD+ <=> Succinyl-CoA + CO2 + NADH + H+ (R08549, EC 1.2.1.105). Catalysed by 2-oxoglutarate dehydrogenase E1 component: RDV84_18765; dihydrolipoyl dehydrogenase: lpdA; 2-oxoglutarate dehydrogenase E2 component (dihydrolipoamide succinyltransferase): sucB.
L-Glutamine <=> D-Glutamine (R00579, EC 5.1.1.10). Catalysed by amino-acid racemase: RDV84_07190.
5'-Methylthioadenosine <=> 5'-S-Methyl-5'-thioinosine. 5'-Methylthioadenosine + H2O <=> 5'-S-Methyl-5'-thioinosine + Ammonia (R09660, EC 3.5.4.31). Catalysed by 5-methylthioadenosine/S-adenosylhomocysteine deaminase: RDV84_22980.
5'-S-Methyl-5'-thioinosine <=> S-Methyl-5-thio-D-ribose 1-phosphate. 5'-S-Methyl-5'-thioinosine + Orthophosphate <=> Hypoxanthine + S-Methyl-5-thio-D-ribose 1-phosphate (R09668, EC 2.4.2.44). Catalysed by 5'-methylthioinosine phosphorylase: RDV84_23510.
2-Methylpropanoyl-CoA <=> 2-Methylprop-2-enoyl-CoA. 2-Methylpropanoyl-CoA + Acceptor <=> 2-Methylprop-2-enoyl-CoA + Reduced acceptor (R02661, EC 1.3.8.7). Catalysed by acyl-CoA dehydrogenase: RDV84_20555.
2-Methylprop-2-enoyl-CoA <=> (S)-3-Hydroxyisobutyryl-CoA. 2-Methylprop-2-enoyl-CoA + H2O <=> (S)-3-Hydroxyisobutyryl-CoA (R04224, EC 4.2.1.17). Catalysed by 3-hydroxyacyl-CoA dehydrogenase / enoyl-CoA hydratase / 3-hydroxybutyryl-CoA epimerase: RDV84_23595.
(S)-3-Hydroxyisobutyrate <=> (S)-Methylmalonate semialdehyde. (S)-3-Hydroxyisobutyrate + NAD+ <=> (S)-Methylmalonate semialdehyde + NADH + H+ (R05066, EC 1.1.1.31). Catalysed by 3-hydroxyisobutyrate dehydrogenase: mmsB (RDV84_03555), RDV84_05380.
(S)-Methylmalonate semialdehyde <=> Propanoyl-CoA. (S)-Methylmalonate semialdehyde + CoA + NAD+ <=> Propanoyl-CoA + CO2 + NADH + H+ (R00935, EC 1.2.1.27). Catalysed by malonate-semialdehyde dehydrogenase (acetylating) / methylmalonate-semialdehyde dehydrogenase: RDV84_03575.
2-Methylpropanoyl-CoA <=> [Dihydrolipoyllysine-residue (2-methylpropanoyl)transferase] S-(2-methylpropanoyl)dihydrolipoyllysine. 2-Methylpropanoyl-CoA + Enzyme N6-(dihydrolipoyl)lysine <=> CoA + [Dihydrolipoyllysine-residue (2-methylpropanoyl)transferase] S-(2-methylpropanoyl)dihydrolipoyllysine (R02662, EC 2.3.1.168). Catalysed by 2-oxoisovalerate dehydrogenase E2 component (dihydrolipoyl transacylase): RDV84_11485.
(9Z,12Z,15Z)-Octadecatrienoic acid <=> Phosphatidylcholine. Phosphatidylcholine + H2O <=> 1-Acyl-sn-glycero-3-phosphocholine + (9Z,12Z,15Z)-Octadecatrienoic acid (R07859, EC 3.1.1.4). Catalysed by phospholipase A1/A2: RDV84_17155.
(9Z,12Z,15Z)-Octadecatrienoic acid <=> Phosphatidylcholine. Phosphatidylcholine + H2O <=> 2-Acyl-sn-glycero-3-phosphocholine + (9Z,12Z,15Z)-Octadecatrienoic acid (R07860, EC 3.1.1.32). Catalysed by phospholipase A1/A2: RDV84_17155.
D-Phenylalanine <=> Phenylpyruvate. D-Phenylalanine + H2O + Quinone <=> Phenylpyruvate + Ammonia + Hydroquinone (R01374, EC 1.4.5.1). Catalysed by D-amino-acid dehydrogenase: RDV84_03215, RDV84_24840.
Phenylpyruvate <=> 2-Hydroxyphenylacetate. Phenylpyruvate + Oxygen <=> 2-Hydroxyphenylacetate + CO2 (R01372, EC 1.13.11.27). Catalysed by 4-hydroxyphenylpyruvate dioxygenase: hppD.
2-Phenylacetamide <=> Phenylacetic acid. 2-Phenylacetamide + H2O <=> Phenylacetic acid + Ammonia (R02540, EC 3.5.1.4). Catalysed by amidase: RDV84_14130.
Phenylacetic acid <=> Phenylacetaldehyde. Phenylacetaldehyde + NAD+ + H2O <=> Phenylacetic acid + NADH + H+ (R02536, EC 1.2.1.39). Catalysed by phenylacetaldehyde dehydrogenase: RDV84_07040.
3-Fumarylpyruvate <=> Fumarate + Pyruvate. 3-Fumarylpyruvate + H2O <=> Fumarate + Pyruvate (R01085, EC 3.7.1.20). Catalysed by fumarylpyruvate hydrolase: RDV84_01625.
L-Phenylalanine <=> 2-Phenylacetamide. L-Phenylalanine + Oxygen <=> 2-Phenylacetamide + CO2 (R00698, EC 1.11.1.21). Catalysed by catalase-peroxidase: katG (RDV84_12720), katG (RDV84_16395).
L-Phenylalanine <=> L-Tyrosine. Tetrahydrobiopterin + L-Phenylalanine + Oxygen <=> Dihydrobiopterin + L-Tyrosine + H2O (R01795, EC 1.14.16.1). Catalysed by phenylalanine-4-hydroxylase: phhA (RDV84_07270).
4-Hydroxyphenylacetaldehyde <=> 4-Hydroxyphenylacetate. 4-Hydroxyphenylacetaldehyde + NAD+ + H2O <=> 4-Hydroxyphenylacetate + NADH + H+ (R02695, EC 1.2.1.39). Catalysed by phenylacetaldehyde dehydrogenase: RDV84_07040.
Mandelonitrile <=> Prunasin. Prunasin + H2O <=> Mandelonitrile + D-Glucose (R02558, EC 3.2.1.21). Catalysed by beta-glucosidase: RDV84_07810, RDV84_19750.
Prunasin <=> Amygdalin. Prunasin + D-Glucose <=> Amygdalin + H2O (R02985, EC 3.2.1.21). Catalysed by beta-glucosidase: RDV84_07810, RDV84_19750.
Quercetin <=> Isoquercitrin. Isoquercitrin + H2O <=> Quercetin + beta-D-Glucose (R13065, EC 3.2.1.21). Catalysed by beta-glucosidase: RDV84_07810, RDV84_19750.
4-Coumaryl alcohol <=> p-Hydroxyphenyl lignin (R04007, EC 1.11.1.21). Catalysed by catalase-peroxidase: katG.
Coniferyl alcohol <=> Guaiacyl lignin (R02596, EC 1.11.1.21). Catalysed by catalase-peroxidase: katG.
Sinapyl alcohol <=> Syringyl lignin (R03919, EC 1.11.1.21). Catalysed by catalase-peroxidase: katG.
Itaconate <=> Itaconyl-CoA. ATP + Itaconate + CoA <=> ADP + Orthophosphate + Itaconyl-CoA (R02404, EC 6.2.1.5). Catalysed by succinyl-CoA synthetase alpha subunit: sucD; succinyl-CoA synthetase beta subunit: sucC.
2-Aminomuconate <=> gamma-Oxalocrotonate. 2-Aminomuconate + H2O <=> gamma-Oxalocrotonate + Ammonia (R03887, EC 3.5.99.5). Catalysed by 2-aminomuconate deaminase: RDV84_19000.
D-Fructose 6-phosphate <=> D-Fructose 1,6-bisphosphate. Diphosphate + D-Fructose 6-phosphate <=> Orthophosphate + D-Fructose 1,6-bisphosphate (R00764, EC 2.7.1.90). Catalysed by ATP-dependent phosphofructokinase / diphosphate-dependent phosphofructokinase: RDV84_02275.
GTP <=> GMP. GTP + H2O <=> GMP + Diphosphate (R00426, EC 3.6.1.9). Catalysed by nucleoside triphosphate diphosphatase: mazG.
GTP <=> Guanosine 3'-diphosphate 5'-triphosphate. ATP + GTP <=> AMP + Guanosine 3'-diphosphate 5'-triphosphate (R00429, EC 2.7.6.5). Catalysed by GTP pyrophosphokinase: RDV84_13130; GTP diphosphokinase / guanosine-3',5'-bis(diphosphate) 3'-diphosphatase: RDV84_02000, RDV84_11210.
Guanosine 3'-diphosphate 5'-triphosphate <=> Guanosine 3',5'-bis(diphosphate). Guanosine 3'-diphosphate 5'-triphosphate + H2O <=> Guanosine 3',5'-bis(diphosphate) + Orthophosphate (R03409, EC 3.6.1.11, 3.6.1.40). Catalysed by exopolyphosphatase / guanosine-5'-triphosphate,3'-diphosphate pyrophosphatase: ppx (RDV84_24030).
Guanosine 3',5'-bis(diphosphate) <=> GDP. Guanosine 3',5'-bis(diphosphate) + H2O <=> GDP + Diphosphate (R00336, EC 3.1.7.2). Catalysed by GTP diphosphokinase / guanosine-3',5'-bis(diphosphate) 3'-diphosphatase: RDV84_02000, RDV84_11210.
GDP <=> GTP. GTP + Pyruvate <=> GDP + Phosphoenolpyruvate (R00430, EC 2.7.1.40). Catalysed by pyruvate kinase: pyk.
Guanine <=> GMP. GMP + Diphosphate <=> Guanine + 5-Phospho-alpha-D-ribose 1-diphosphate (R01229, EC 2.4.2.8). Catalysed by hypoxanthine phosphoribosyltransferase: RDV84_23515.
Xanthine <=> Xanthosine 5'-phosphate. Xanthosine 5'-phosphate + Diphosphate <=> Xanthine + 5-Phospho-alpha-D-ribose 1-diphosphate (R02142, EC 2.4.2.8). Catalysed by hypoxanthine phosphoribosyltransferase: RDV84_23515.
Xanthosine 5'-phosphate <=> Xanthosine. Xanthosine 5'-phosphate + H2O <=> Xanthosine + Orthophosphate (R02719, EC 3.1.3.5). Catalysed by 5'-nucleotidase: RDV84_09435, RDV84_18940; 5'/3'-nucleotidase: surE.
dGTP <=> dGMP. dGTP + H2O <=> dGMP + Diphosphate (R01855, EC 3.6.1.-). Catalysed by XTP/dITP diphosphohydrolase: rdgB (RDV84_02030).
Deoxyguanosine <=> dGMP. dGMP + H2O <=> Deoxyguanosine + Orthophosphate (R01968, EC 3.1.3.5). Catalysed by 5'-nucleotidase: RDV84_09435, RDV84_18940; 5'/3'-nucleotidase: surE.
Dihydrofolate <=> Folate. Dihydrofolate + NAD+ <=> Folate + NADH + H+ (R02235, EC 1.5.1.3). Catalysed by dihydrofolate reductase: RDV84_13395.
Folate <=> Tetrahydrofolate. Tetrahydrofolate + 2 NAD+ <=> Folate + 2 NADH + 2 H+ (R00937, EC 1.5.1.3). Catalysed by dihydrofolate reductase: RDV84_13395.
Folinic acid <=> 5,10-Methenyltetrahydrofolate. ATP + Folinic acid + H+ <=> ADP + Orthophosphate + 5,10-Methenyltetrahydrofolate (R02301, EC 6.3.3.2). Catalysed by 5-formyltetrahydrofolate cyclo-ligase: RDV84_02135.
Tetrahydrofolate <=> 10-Formyltetrahydrofolate. L-Methionyl-tRNA + 10-Formyltetrahydrofolate <=> Tetrahydrofolate + N-Formylmethionyl-tRNA (R03940, EC 2.1.2.9). Catalysed by methionyl-tRNA formyltransferase: RDV84_00105, fmt (RDV84_04865).
Tetrahydrofolate <=> 5,10-Methenyltetrahydrofolate. 5'-Phosphoribosylglycinamide + 5,10-Methenyltetrahydrofolate + H2O <=> 5'-Phosphoribosyl-N-formylglycinamide + Tetrahydrofolate (R04326, EC 2.1.2.2). Catalysed by phosphoribosylglycinamide formyltransferase 1: purN.
Folate <=> Tetrahydrofolate. Tetrahydrofolate + 2 NADP+ <=> Folate + 2 NADPH + 2 H+ (R00940, EC 1.5.1.3). Catalysed by dihydrofolate reductase: RDV84_13395.
Dihydrofolate <=> Folate. Dihydrofolate + NADP+ <=> Folate + NADPH + H+ (R02236, EC 1.5.1.3). Catalysed by dihydrofolate reductase: RDV84_13395.
Thiosulfate <=> Sulfite. Thiosulfate + Cyanide ion <=> Sulfite + Thiocyanate (R01931, EC 2.8.1.1). Catalysed by thiosulfate/3-mercaptopyruvate sulfurtransferase: RDV84_16115.
AMP <=> Adenine. AMP + H2O <=> Adenine + D-Ribose 5-phosphate (R00182, EC 3.2.2.4). Catalysed by AMP nucleosidase: RDV84_09275; pyrimidine/purine-5'-nucleotide nucleosidase: ppnN (RDV84_14830).
AMP <=> Adenosine. ATP + Adenosine <=> ADP + AMP (R00185, EC 2.7.1.20). Catalysed by adenosine kinase: RDV84_10585.
Adenosine <=> Adenine. Adenosine + Orthophosphate <=> Adenine + alpha-D-Ribose 1-phosphate (R01561, EC 2.4.2.1). Catalysed by purine-nucleoside/S-methyl-5'-thioadenosine phosphorylase / adenosine deaminase: pgeF.
AMP <=> Adenine. AMP + Diphosphate <=> Adenine + 5-Phospho-alpha-D-ribose 1-diphosphate (R00190, EC 2.4.2.7). Catalysed by adenine phosphoribosyltransferase: RDV84_13515.
ATP <=> AMP. ATP + H2O <=> AMP + Diphosphate (R00087, EC 3.6.1.9). Catalysed by nucleoside triphosphate diphosphatase: mazG.
dATP <=> dADP. dATP + Pyruvate <=> dADP + Phosphoenolpyruvate (R01138, EC 2.7.1.40). Catalysed by pyruvate kinase: pyk.
dADP <=> dAMP. ATP + dAMP <=> ADP + dADP (R01547, EC 2.7.4.3). Catalysed by adenylate kinase: RDV84_02270.
dAMP <=> Deoxyadenosine. dAMP + H2O <=> Deoxyadenosine + Orthophosphate (R02088, EC 3.1.3.5). Catalysed by 5'-nucleotidase: RDV84_09435, RDV84_18940; 5'/3'-nucleotidase: surE.
Deoxyadenosine <=> Deoxyinosine. Deoxyadenosine + H2O <=> Deoxyinosine + Ammonia (R02556, EC 3.5.4.4). Catalysed by adenosine deaminase: RDV84_06400.
Sulfite <=> Sulfate. Sulfite + Quinone + H2O <=> Sulfate + Hydroquinone (R11487, EC 1.8.5.6). Catalysed by sulfite dehydrogenase (quinone) subunit SoeA: RDV84_10440; sulfite dehydrogenase (quinone) subunit SoeB: RDV84_10430; sulfite dehydrogenase (quinone) subunit SoeC: RDV84_10425.
L-Methionine <=> L-Methionine S-oxide. L-Methionine + Thioredoxin disulfide + H2O <=> L-Methionine S-oxide + Thioredoxin (R02025, EC 1.8.4.14). Catalysed by L-methionine (R)-S-oxide reductase: RDV84_02915.
Cob(I)yrinate a,c diamide <=> Adenosyl cobyrinate a,c diamide. Cob(I)yrinate a,c diamide + ATP <=> Adenosyl cobyrinate a,c diamide + Triphosphate (R05220, EC 2.5.1.17). Catalysed by cob(I)alamin adenosyltransferase: RDV84_13450; cob(I)alamin adenosyltransferase: cobO.
1-(5'-Phosphoribosyl)-5-amino-4-imidazolecarboxamide <=> 5-Amino-4-imidazolecarboxyamide. 1-(5'-Phosphoribosyl)-5-amino-4-imidazolecarboxamide + Diphosphate <=> 5-Amino-4-imidazolecarboxyamide + 5-Phospho-alpha-D-ribose 1-diphosphate (R04378, EC 2.4.2.7). Catalysed by adenine phosphoribosyltransferase: RDV84_13515.
IMP <=> Hypoxanthine. IMP + Diphosphate <=> Hypoxanthine + 5-Phospho-alpha-D-ribose 1-diphosphate (R01132, EC 2.4.2.8). Catalysed by hypoxanthine phosphoribosyltransferase: RDV84_23515.
Dimethylallyl diphosphate <=> tRNA containing 6-isopentenyladenosine. Dimethylallyl diphosphate + tRNA adenine <=> Diphosphate + tRNA containing 6-isopentenyladenosine (R01122, EC 2.5.1.75). Catalysed by tRNA dimethylallyltransferase: miaA (RDV84_24640).
3-Methyl-2-oxobutanoic acid <=> L-Valine. L-Valine + Pyruvate <=> 3-Methyl-2-oxobutanoic acid + L-Alanine (R01215, EC 2.6.1.66). Catalysed by alanine-synthesizing transaminase: RDV84_09330.
3-Methyl-2-oxobutanoic acid <=> L-Valine. L-Valine + H2O + NAD+ <=> 3-Methyl-2-oxobutanoic acid + Ammonia + NADH + H+ (R01434, EC 1.4.1.9). Catalysed by leucine dehydrogenase: RDV84_22255.
3-Methyl-2-oxobutanoic acid <=> [Dihydrolipoyllysine-residue (2-methylpropanoyl)transferase] S-(2-methylpropanoyl)dihydrolipoyllysine. 3-Methyl-2-oxobutanoic acid + Enzyme N6-(lipoyl)lysine <=> [Dihydrolipoyllysine-residue (2-methylpropanoyl)transferase] S-(2-methylpropanoyl)dihydrolipoyllysine + CO2 (R01701, EC 1.2.4.4). Catalysed by 2-oxoisovalerate dehydrogenase E1 component subunit alpha: pdhA; 2-oxoisovalerate dehydrogenase E1 component subunit beta: RDV84_11495; 2-oxoisovalerate dehydrogenase E1 component: RDV84_17220.
2-Oxobutanoate <=> 2-(alpha-Hydroxypropyl)thiamine diphosphate. 2-Oxobutanoate + Thiamin diphosphate <=> 2-(alpha-Hydroxypropyl)thiamine diphosphate + CO2 (R10996, EC 1.2.4.4). Catalysed by 2-oxoisovalerate dehydrogenase E1 component subunit alpha: pdhA; 2-oxoisovalerate dehydrogenase E1 component subunit beta: RDV84_11495; 2-oxoisovalerate dehydrogenase E1 component: RDV84_17220.
2-(alpha-Hydroxypropyl)thiamine diphosphate <=> Enzyme N6-(S-propyldihydrolipoyl)lysine. 2-(alpha-Hydroxypropyl)thiamine diphosphate + Enzyme N6-(lipoyl)lysine <=> Enzyme N6-(S-propyldihydrolipoyl)lysine + Thiamin diphosphate (R10997, EC 1.2.4.4). Catalysed by 2-oxoisovalerate dehydrogenase E1 component subunit alpha: pdhA; 2-oxoisovalerate dehydrogenase E1 component subunit beta: RDV84_11495; 2-oxoisovalerate dehydrogenase E1 component: RDV84_17220.
(S)-3-Methyl-2-oxopentanoic acid <=> L-Isoleucine. L-Isoleucine + NAD+ + H2O <=> (S)-3-Methyl-2-oxopentanoic acid + Ammonia + NADH + H+ (R02196, EC 1.4.1.9). Catalysed by leucine dehydrogenase: RDV84_22255.
(S)-3-Methyl-2-oxopentanoic acid <=> [Dihydrolipoyllysine-residue (2-methylpropanoyl)transferase] S-(2-methylbutanoyl)dihydrolipoyllysine. (S)-3-Methyl-2-oxopentanoic acid + Enzyme N6-(lipoyl)lysine <=> [Dihydrolipoyllysine-residue (2-methylpropanoyl)transferase] S-(2-methylbutanoyl)dihydrolipoyllysine + CO2 (R04225, EC 1.2.4.4). Catalysed by 2-oxoisovalerate dehydrogenase E1 component subunit alpha: pdhA; 2-oxoisovalerate dehydrogenase E1 component subunit beta: RDV84_11495; 2-oxoisovalerate dehydrogenase E1 component: RDV84_17220.
(S)-2-Methylbutanoyl-CoA <=> [Dihydrolipoyllysine-residue (2-methylpropanoyl)transferase] S-(2-methylbutanoyl)dihydrolipoyllysine. (S)-2-Methylbutanoyl-CoA + Enzyme N6-(dihydrolipoyl)lysine <=> CoA + [Dihydrolipoyllysine-residue (2-methylpropanoyl)transferase] S-(2-methylbutanoyl)dihydrolipoyllysine (R03174, EC 2.3.1.168). Catalysed by 2-oxoisovalerate dehydrogenase E2 component (dihydrolipoyl transacylase): RDV84_11485.
